Terpenoid backbone biosynthesis in an organism or community that the file does not name
Subsystem of SRR9206077.asm1 (Gibbons-Lab/2021_microbiome_course_data), a genome-scale metabolic model of an organism or community that the file does not name. It holds 3 reactions and 3 genes.
The model file names no subsystems; reactions are grouped by the subsystem or pathway that their identifiers have in BiGG, VMH, KEGG or MetaCyc, so a group may be only a fragment of its pathway.

- Geranylgeranyl diphosphate + Isopentenyl diphosphate → All trans Pentaprenyl diphosphate + Diphosphate in the cytosol. Geranylgeranyltranstransferase (EC 2.5.1.81), encoded by k141_18_6 or k141_26_178.
- Isopentenyl diphosphate + All trans Pentaprenyl diphosphate → All trans Hexaprenyl diphosphate + Diphosphate in the cytosol. Trans pentaprenyltranstransferase (EC 2.5.1.-), encoded by k141_18_6.
- 2-C-methyl-D-erythritol 2,4-cyclodiphosphate + NADPH → 1-hydroxy-2-methyl-2-(E)-butenyl 4-diphosphate + H2O + NADP+ in the cytosol. 2C-methyl-D-erythritol 2,4 cyclodiphosphate dehydratase, encoded by k141_40_2.